Pathway: Methane metabolism - Streptococcus pyogenes NZ131 (serotype M49)
KEGG pathway soz00680
Organism: Streptococcus pyogenes NZ131 (serotype M49) (Prokaryotes > Bacteria > Bacilli > Streptococcus)
Projected from a reference pathway through KEGG orthologs, so not all of it need apply to this organism.
Class: Metabolism > Energy metabolism

Methane is metabolized principally by methanotrophs and methanogens in the global carbon cycle. Methanotrophs consume methane as the only source of carbon, while methanogens produce methane as a metabolic byproduct. Methylotrophs, which are microorganisms that can obtain energy for growth by oxidizing one-carbon compounds, such as methanol and methane, are situated between methanotrophs and methanogens. Methanogens can obtain energy for growth by converting a limited number of substrates to methane under anaerobic conditions. Three types of methanogenic pathways are known: CO2 to methane, methanol to methane, and acetate to methane. Methanogens use 2-mercaptoethanesulfonate (CoM; coenzyme M) as the terminal methyl carrier in methanogenesis and have four enzymes for CoM biosynthesis. Coenzyme B-Coenzyme M heterodisulfide reductase (Hdr), requiring for the final reaction steps of methanogenic pathway, is divided into two types: cytoplasmic HdrABC in most methanogens and membrane-bound HdrED in Methanosarcina species. In methanotrophs and methyltrophs methane is oxidized to form formaldehyde, which is at the diverging point for further oxidation to CO2 for energy source and assimilation for biosynthesis. There are three pathways that convert formaldehyde to C2 or C3 compounds: serine pathway, ribulose monophosphate pathway, and xylulose monophosphate pathway. The first two pathways are found in prokaryotes and the third is found in yeast. As a special case of methylotrophs, various amines can be used as carbon sources in trimethylamine metabolism.

Formaldehyde assimilation, ribulose monophosphate pathway (module M00345, partly present):
1) D-Ribulose 5-phosphate + Formaldehyde => D-arabino-Hex-3-ulose 6-phosphate. Reaction R05338. No gene is listed for this step.
2) D-arabino-Hex-3-ulose 6-phosphate => D-Fructose 6-phosphate. Reaction R05339. No gene is listed for this step.
3) D-Fructose 6-phosphate => D-Fructose 1,6-bisphosphate. ATP + D-Fructose 6-phosphate <=> ADP + D-Fructose 1,6-bisphosphate (R00756, EC 2.7.1.11). Catalysed by 6-phosphofructokinase 1: pfk (Spy49_1018c).
4) D-Fructose 1,6-bisphosphate <=> D-Glyceraldehyde 3-phosphate. D-Fructose 1,6-bisphosphate <=> Glycerone phosphate + D-Glyceraldehyde 3-phosphate (R01068, EC 4.1.2.13). Catalysed by fructose-bisphosphate aldolase, class II: fba (Spy49_1559c).

Further reactions:
  Glycine => L-Serine. 5,10-Methylenetetrahydrofolate + Glycine + H2O <=> Tetrahydrofolate + L-Serine (R00945, EC 2.1.2.1). Catalysed by glycine hydroxymethyltransferase: Spy49_0898.
  2-Phospho-D-glycerate <=> Phosphoenolpyruvate. 2-Phospho-D-glycerate <=> Phosphoenolpyruvate + H2O (R00658, EC 4.2.1.11). Catalysed by enolase 1/2/3: eno (Spy49_0563).
  Phosphoenolpyruvate => Oxaloacetate. Orthophosphate + Oxaloacetate <=> H2O + Phosphoenolpyruvate + CO2 (R00345, EC 4.1.1.31). Catalysed by phosphoenolpyruvate carboxylase: ppc (Spy49_0513).
  Acetate <=> Acetyl phosphate. ATP + Acetate <=> ADP + Acetyl phosphate (R00315, EC 2.7.2.1). Catalysed by acetate kinase: ackA (Spy49_0098).
  Acetyl phosphate <=> Acetyl-CoA. Acetyl-CoA + Orthophosphate <=> CoA + Acetyl phosphate (R00230, EC 2.3.1.8). Catalysed by phosphate acetyltransferase: pta (Spy49_0880).
  Coenzyme F420-0 => Coenzyme F420-1. Coenzyme F420-0 + GTP + L-Glutamate <=> Coenzyme F420-1 + GDP + Orthophosphate (R09399, EC 6.3.2.31). Catalysed by coenzyme F420-0:L-glutamate ligase / coenzyme F420-1:gamma-L-glutamate ligase: Spy49_0453.
  Coenzyme F420-1 => Coenzyme F420. Coenzyme F420-1 + GTP + L-Glutamate <=> Coenzyme F420 + GDP + Orthophosphate (R09400, EC 6.3.2.34). Catalysed by coenzyme F420-0:L-glutamate ligase / coenzyme F420-1:gamma-L-glutamate ligase: Spy49_0453.
  L-Serine => 5,10-Methylenetetrahydromethanopterin. L-Serine + 5,6,7,8-Tetrahydromethanopterin <=> 5,10-Methylenetetrahydromethanopterin + Glycine + H2O (R09099, EC 2.1.2.1). Catalysed by glycine hydroxymethyltransferase: Spy49_0898.
  2-Phospho-D-glycerate <=> 3-Phospho-D-glycerate (R01518, EC 5.4.2.11). Catalysed by 2,3-bisphosphoglycerate-dependent phosphoglycerate mutase: gpmA (Spy49_1143c).
